output_orthofinder_from_CFT073 (PaulineGHG/aucomana): partial TCA cycle (obligate autotrophs)
Organism: an organism or community that the file does not name
8 reactions and 13 genes.

reaction | equation | compartment | EC | gene rule | PMID
FUMHYDR-RXN: Fumarate hydratase class II | (S)-malate ⇌ H2O + fumarate | cytosol | - | (EC042_1780) or (EC042_4487) or (EC042_1779) | -
RXN-14971: Succinate dehydrogenase flavoprotein subunit | an electron-transfer quinone + succinate ⇌ an electron-transfer quinol + fumarate | cytosol | - | (EC042_0741) or (EC042_4629) or (EC042_0742) or (EC042_4630) | -
MALATE-DEHYDROGENASE-ACCEPTOR-RXN: Malate:quinone oxidoreductase | an electron-transfer quinone + (S)-malate ⇌ an electron-transfer quinol + oxaloacetate | cytosol | - | EC042_2451 | -
CITSYN-RXN: Citrate synthase | acetyl-CoA + H2O + oxaloacetate → citrate + CoA + H+ | cytosol | - | EC042_0737 | -
ACONITATEDEHYDR-RXN: Aconitate hydratase 2 | citrate ⇌ cis-aconitate + H2O | cytosol | - | (EC042_1401) or (EC042_0117) | -
ACONITATEHYDR-RXN: cis-aconitate hydratase | cis-aconitate + H2O ⇌ D-threo-isocitrate | cytosol | - | (EC042_1401) or (EC042_0117) | -
ISOCITDEH-RXN: Isocitrate dehydrogenase (NADP) | D-threo-isocitrate + NADP+ ⇌ 2-oxoglutarate + CO2 + NADPH | cytosol | - | EC042_1207 | -
PEPCARBOX-RXN: Phosphoenolpyruvate carboxylase | phosphoenolpyruvate + hydrogencarbonate → phosphate + oxaloacetate | cytosol | - | EC042_4331 | -

Genes: EC042_1401, EC042_0117, EC042_0737, EC042_1780, EC042_4487, EC042_1779, EC042_1207, EC042_2451, EC042_4331, EC042_0741, EC042_4629, EC042_0742, EC042_4630